One subsystem of AGORA2 Acinetobacter baumannii ABNIH19, a genome-scale metabolic model of Acinetobacter baumannii ABNIH19, version 2.01: 8 reactions and 10 genes.

1. Acetoacetyl Coenzyme A:Acetate Coa-Transferase, EC 6.2.1.16
   Acetoacetate + ATP + CoA → Acetoacetyl-CoA + AMP + Diphosphate  (cytosol)
   Genes: (ABNIH19_RS22325 or ABNIH19_RS35990) or (unknown gene and (ABNIH19_RS35990 or ABNIH19_RS22325 or ABNIH19_RS34630))

2. Acetate Coenzyme A Ligase (ADP-Forming), EC 6.2.1.13
   ATP + CoA + Propionate → ADP + phosphate + Propanoyl-CoA  (cytosol)
   Genes: unknown gene and ABNIH19_RS25805

3. 2-Methylcitrate Synthase, EC 2.3.3.5
   H2O + Oxaloacetate + Propanoyl-CoA → 2-methylcitrate(3-) + CoA + H+  (cytosol)
   Genes: ABNIH19_RS35580

4. 2-methylcitrate dehydratase, EC 4.2.1.79
   2-methylcitrate(3-) → (Z)-but-2-ene-1,2,3-tricarboxylate + H2O  (cytosol)
   Genes: ABNIH19_RS35575

5. 2-Methylisocitrate Dehydratase, EC 4.2.1.99
   (Z)-but-2-ene-1,2,3-tricarboxylate + H2O ⇌ (2S,3R)-3-hydroxybutane-1,2,3-tricarboxylate  (cytosol)
   Genes: ABNIH19_RS26500

6. methylisocitrate lyase, EC 4.1.3.30
   (2S,3R)-3-hydroxybutane-1,2,3-tricarboxylate ⇌ Pyruvate + Succinate  (cytosol)
   Genes: ABNIH19_RS35585

7. Phosphate acetyltransferase, EC 2.3.1.8
   phosphate + Propanoyl-CoA → CoA + Propanoyl phosphate  (cytosol)
   Genes: ABNIH19_RS21910

8. Propionate kinase, EC 2.7.2.1
   ADP + Propanoyl phosphate ⇌ ATP + Propionate  (cytosol)
   Genes: ABNIH19_RS21905

Subsystem: Propanoate metabolism